Marinobacter-adhaerens-HP15-LB (27410/course-materials): Lipids
Organism: Marinobacter adhaerens HP15
6 reactions and 5 genes.
The model file names no subsystems; reactions are grouped by the subsystem or pathway that their identifiers have in BiGG, VMH, KEGG or MetaCyc, so a group may be only a fragment of its pathway.

- Acetyl-CoA + Decanoyl CoA <-> 3-Oxododecanoyl-CoA + CoA in the cytosol. Acetyl CoA C acyltransferase  decanoyl CoA (EC 2.3.1.16), encoded by KQ249_RS04370 [WP_014575680_1].
- Acetyl-CoA + Dodecanoyl CoA n C120CoA <-> 3-Oxotetradecanoyl-CoA + CoA in the cytosol. Acetyl CoA C acyltransferase  dodecanoyl CoA, encoded by KQ249_RS04370 [WP_014575680_1].
- O2 + 2 2-Methylbutanoyl-CoA -> 2 H2O + 2 Trans-2-Methylbut-2-enoyl-CoA in the cytosol. Acyl CoA dehydrogenase  2 methylbutnoyl CoA (EC 1.3.99.2), encoded by KQ249_RS08670 [WP_014576391_1].
- NAD+ + Decanoyl CoA <-> Trans-Dec-2-enoyl-CoA + H+ + NADH in the cytosol. Acyl CoA dehydrogenase  decanoyl CoA (EC 1.1.1, 1.3.99.3), encoded by KQ249_RS08670 [WP_014576391_1].
- NAD+ + Dodecanoyl CoA n C120CoA <-> H+ + NADH + Trans Dodec 2 enoyl CoA in the cytosol. Acyl CoA dehydrogenase  dodecanoyl CoA, encoded by KQ249_RS08670 [WP_014576391_1].
- Acetyl-CoA + 17 H+ + 6 Malonyl-CoA + 12 NADPH -> 6 CO2 + 7 CoA + 5 H2O + 12 NADP+ + Tetradecanoate (n-C14:0) in the cytosol. B-ketoacyl synthetase (n-C14:0) (EC 2.3.1.41), encoded by (KQ249_RS13435 [WP_014577218_1] and fabG [WP_014578046_1]) or (KQ249_RS16820 [WP_008174063_1] and KQ249_RS13435 [WP_014577218_1] and fabG [WP_014578046_1]).